A KEGG organism pathway
Organism: Bombus bifarius (two-form bumblebee) (Eukaryotes > Animals > Insects > Hymenoptera)
Genes are placed on KEGG's reference pathway by orthology. The organism may not use every step.

## Reaction sequence 1
1) D-Fructose 6-phosphate => D-Glucosamine 6-phosphate. L-Glutamine + D-Fructose 6-phosphate <=> L-Glutamate + D-Glucosamine 6-phosphate (R00768, EC 2.6.1.16). Catalysed by glutamine---fructose-6-phosphate transaminase (isomerizing): 117207353.
2) D-Glucosamine 6-phosphate => N-Acetyl-D-glucosamine 6-phosphate. Acetyl-CoA + D-Glucosamine 6-phosphate <=> CoA + N-Acetyl-D-glucosamine 6-phosphate (R02058, EC 2.3.1.4). Catalysed by glucosamine-phosphate N-acetyltransferase: Gnpnat (117213100).
3) N-Acetyl-D-glucosamine 6-phosphate <=> N-Acetyl-alpha-D-glucosamine 1-phosphate (R08193, EC 5.4.2.3). Catalysed by phosphoacetylglucosamine mutase: nst (117207281).
4) N-Acetyl-alpha-D-glucosamine 1-phosphate => UDP-N-acetyl-alpha-D-glucosamine. UTP + N-Acetyl-alpha-D-glucosamine 1-phosphate <=> Diphosphate + UDP-N-acetyl-alpha-D-glucosamine (R00416, EC 2.7.7.23). Catalysed by UDP-N-acetylglucosamine/UDP-N-acetylgalactosamine diphosphorylase: mmy (117212407).

## Reaction sequence 2
1) alpha-D-Glucose => alpha-D-Glucose 6-phosphate. ATP + alpha-D-Glucose <=> ADP + alpha-D-Glucose 6-phosphate (R01786, EC 2.7.1.1). Catalysed by hexokinase: 117204277, Hex-A (117205788).
2) alpha-D-Glucose 6-phosphate => D-Glucose 1-phosphate. D-Glucose 1-phosphate <=> alpha-D-Glucose 6-phosphate (R00959, EC 5.4.2.2). Catalysed by phosphoglucomutase: Pgm1 (117205642); phosphoglucomutase / phosphopentomutase: Pgm2a (117209261).
3) D-Glucose 1-phosphate => UDP-glucose. UTP + D-Glucose 1-phosphate <=> Diphosphate + UDP-glucose (R00289, EC 2.7.7.9). Catalysed by UTP--glucose-1-phosphate uridylyltransferase: UGP (117217111).

## Reaction sequence 3
1) D-Mannose => D-Mannose 6-phosphate. ATP + D-Mannose <=> ADP + D-Mannose 6-phosphate (R01326, EC 2.7.1.1). Catalysed by hexokinase: 117204277, Hex-A.
2) D-Mannose 6-phosphate <=> D-Mannose 1-phosphate (R01818, EC 5.4.2.8). Catalysed by phosphomannomutase: Pmm2 (117213772).
3) D-Mannose 1-phosphate => GDP-mannose. GTP + D-Mannose 1-phosphate <=> Diphosphate + GDP-mannose (R00885, EC 2.7.7.13). Catalysed by mannose-1-phosphate guanylyltransferase: Gmppb (117212257), Gmppa (117217266).

## Reaction sequence 4
1) alpha-D-Galactose => alpha-D-Galactose 1-phosphate. ATP + alpha-D-Galactose <=> ADP + alpha-D-Galactose 1-phosphate (R01092, EC 2.7.1.6). Catalysed by galactokinase: 117208990.
2) alpha-D-Galactose 1-phosphate => UDP-alpha-D-galactose. UDP-glucose + alpha-D-Galactose 1-phosphate <=> D-Glucose 1-phosphate + UDP-alpha-D-galactose (R00955, EC 2.7.7.12). Catalysed by UDPglucose--hexose-1-phosphate uridylyltransferase: Galt (117215844).

## Reaction sequence 5
1) GDP-mannose => GDP-4-dehydro-6-deoxy-D-mannose. GDP-mannose <=> GDP-4-dehydro-6-deoxy-D-mannose + H2O (R00888, EC 4.2.1.47). Catalysed by GDPmannose 4,6-dehydratase: Gmd (117211654).
2) GDP-4-dehydro-6-deoxy-D-mannose => GDP-L-fucose. GDP-L-fucose + NADP+ <=> GDP-4-dehydro-6-deoxy-D-mannose + NADPH + H+ (R05692, EC 1.1.1.271). Catalysed by GDP-L-fucose synthase: Gmer (117210095).

## Reaction sequence 6 (genes listed for only part of it)
1) UDP-glucose => UDP-glucuronate. UDP-glucose + H2O + 2 NAD+ <=> UDP-glucuronate + 2 NADH + 2 H+ (R00286, EC 1.1.1.22). Catalysed by UDPglucose 6-dehydrogenase: sgl (117216228).
2) UDP-glucuronate => UDP-D-xylose. UDP-glucuronate <=> UDP-D-xylose + CO2 (R01384, EC 4.1.1.35). Catalysed by UDP-glucuronate decarboxylase: Uxs (117205181).
3) UDP-D-xylose <=> UDP-L-arabinose. Reaction R01473. No gene is listed for this step.

## Further reactions
- N-Acetylneuraminate 9-phosphate => N-Acetylneuraminate. N-Acetylneuraminate 9-phosphate + H2O <=> N-Acetylneuraminate + Orthophosphate (R01805, EC 3.1.3.29). Catalysed by N-acylneuraminate-9-phosphatase: 117205078.
- D-Fructose 6-phosphate <=> D-Mannose 6-phosphate. D-Mannose 6-phosphate <=> D-Fructose 6-phosphate (R00772, EC 5.3.1.8). Catalysed by mannose-6-phosphate isomerase: Mpi (117212910).
- N-Acetyl-alpha-D-galactosamine 1-phosphate => UDP-N-acetyl-D-galactosamine. UTP + N-Acetyl-alpha-D-galactosamine 1-phosphate <=> Diphosphate + UDP-N-acetyl-D-galactosamine (R10183, EC 2.7.7.83). Catalysed by UDP-N-acetylglucosamine/UDP-N-acetylgalactosamine diphosphorylase: mmy.
- myo-Inositol => D-Glucuronate. myo-Inositol + Oxygen <=> D-Glucuronate + H2O (R01184, EC 1.13.99.1). Catalysed by inositol oxygenase: Miox (117208356).
- N-Acetyl-D-glucosamine => N-Acetyl-D-glucosamine 6-phosphate. ATP + N-Acetyl-D-glucosamine <=> ADP + N-Acetyl-D-glucosamine 6-phosphate (R01201, EC 2.7.1.59). Catalysed by N-acetylglucosamine kinase: Nagk (117208063).
- UDP-glucose <=> UDP-alpha-D-galactose (R00291, EC 5.1.3.2). Catalysed by UDP-glucose 4-epimerase: 117209569, Gale (117212366).
- alpha-D-Glucose 6-phosphate <=> D-Fructose 6-phosphate (R13199, EC 5.3.1.9). Catalysed by glucose-6-phosphate isomerase: Pgi (117213608).
- D-Fructose => D-Fructose 6-phosphate. ATP + D-Fructose <=> ADP + D-Fructose 6-phosphate (R00760, EC 2.7.1.1). Catalysed by hexokinase: 117204277, Hex-A.
- D-Glucosamine => D-Glucosamine 6-phosphate. ATP + D-Glucosamine <=> ADP + D-Glucosamine 6-phosphate (R01961, EC 2.7.1.1). Catalysed by hexokinase: 117204277, Hex-A.
- N-Acetyl-D-galactosamine => N-Acetyl-alpha-D-galactosamine 1-phosphate. N-Acetyl-D-galactosamine + ATP <=> N-Acetyl-alpha-D-galactosamine 1-phosphate + ADP (R08967, EC 2.7.1.157). Catalysed by N-acetylgalactosamine kinase: Galk (117204365).

Name of this pathway: Biosynthesis of nucleotide sugars - Bombus bifarius (two-form bumblebee)
KEGG pathway bbif01250
Class: Pathway map

## Modules complete in this genome
- UDP-Glc biosynthesis, Glc => UDP-Glc (M00549)
- UDP-Gal biosynthesis, Gal => UDP-Gal (M00554)
- UDP-GlcNAc biosynthesis, eukaryotes, Fru-6P => UDP-GlcNAc (M00892)
- GDP-L-Fuc biosynthesis, GDP-Man => GDP-L-Fuc (M01016)
- UDP-GlcNAc biosynthesis, GlcNAc => UDP-GlcNAc (M01003)
- GDP-Man biosynthesis, Man => GDP-Man (M01015)
- GDP-Man biosynthesis, Fru-6P => GDP-Man (M01000)
